CAG-269_sp904384245 (ParkinsonLab/Chicken_microbiome): polyhydroxybutanoate biosynthesis
Organism: an organism or community that the file does not name
9 reactions and 1 gene.

1. (3R)-3-Hydroxyacyl-CoA:NADP+ oxidoreductase (rxn06038_c0), EC 1.1.1.36
   NADP + (R)-3-Hydroxyacyl-CoA ⇌ H+ + NADPH + 3-Oxoacyl-CoA  (cytosol)
   Genes: k141_244_6061_6792
   KEGG R01779; MetaNetX MNXR107165

2. 3_Hydroxybutyryl_CoA_reductase (rxn11381_c0), EC 1.1.1.36
   NAD + M_3_Hydroxybutyryl_CoA ⇌ 2 H+ + NADH + Acetoacetyl-CoA  (cytosol)
   Genes: k141_244_6061_6792

3. (R)-3-Hydroxybutanoyl-CoA:NADP+ oxidoreductase (rxn01453_c0), EC 1.1.1.36
   H+ + NADPH + Acetoacetyl-CoA → NADP + (R)-3-Hydroxybutanoyl-CoA  (cytosol)
   Genes: k141_244_6061_6792
   KEGG R01977; MetaNetX MNXR107256

4. (S)-3-Hydroxybutanoyl-CoA:NADP+ oxidoreductase (rxn03861_c0), EC 1.1.1.36
   2 H+ + NADPH + Acetoacetyl-CoA → NADP + 3-Hydroxybutanoyl-CoA  (cytosol)
   Genes: k141_244_6061_6792
   KEGG R05576; MetaNetX MNXR109694

5. (3R)-3-Hydroxyacyl-CoA:NADP+ oxidoreductase (rxn12767_c0), EC 1.1.1.36
   H+ + NADPH + 3-Oxodecanoyl-CoA ⇌ NADP + (R)-Hydroxydecanoyl-CoA  (cytosol)
   Genes: k141_244_6061_6792

6. (R)-Hydroxyacyl-CoA:NADP oxidoreductase (rxn12768_c0), EC 1.1.1.36
   H+ + NADPH + 3-Oxododecanoyl-CoA ⇌ NADP + (R)-3-Hydroxydodecanoyl-CoA  (cytosol)
   Genes: k141_244_6061_6792

7. (3R)-3-Hydroxyacyl-CoA:NADP+ oxidoreductase (rxn12769_c0), EC 1.1.1.36
   H+ + NADPH + 3-Oxotetradecanoyl-CoA ⇌ NADP + (R)-3-hydroxytetradecanoyl-coa  (cytosol)
   Genes: k141_244_6061_6792

8. (3R)-3-Hydroxyacyl-CoA:NADP+ oxidoreductase (rxn12770_c0), EC 1.1.1.36
   H+ + NADPH + 3-Oxohexanoyl-CoA ⇌ NADP + (R)-Hydroxyhexanoyl-CoA  (cytosol)
   Genes: k141_244_6061_6792

9. (3R)-3-Hydroxyacyl-CoA:NADP+ oxidoreductase (rxn12771_c0), EC 1.1.1.36
   H+ + NADPH + 3-Oxooctanoyl-CoA ⇌ NADP + (R)-Hydroxyoctanoyl-CoA  (cytosol)
   Genes: k141_244_6061_6792